long-chain fatty acid activation in Oryza sativa
Subsystem of Oryza_sativa_SEED_model (dengxiao01/model_contorl), a genome-scale metabolic model of Oryza sativa. It holds 9 reactions and 10 genes.
The model file names no subsystems; reactions are grouped by the subsystem or pathway that their identifiers have in BiGG, VMH, KEGG or MetaCyc, so a group may be only a fragment of its pathway.

reaction | equation | compartment | EC | gene rule | PMID
rxn05736_d0: acyl coenzyme A ligase d0 | ATP + CoA + Myristic acid → PPi + AMP + H+ + Myristoyl-CoA | stroma_0 | 6.2.1.3 | LOC_Os11g04980.1 or LOC_Os11g35400.1 or LOC_Os06g06350.1 or LOC_Os05g04170.1 or LOC_Os12g04990.1 or LOC_Os01g46750.1 or LOC_Os11g06880.1 or LOC_Os12g07110.1 or LOC_Os01g48910.2 or LOC_Os05g25310.1 | -
rxn05736_r0: acyl coenzyme A ligase r0 | ATP + CoA + Myristic acid → PPi + AMP + H+ + Myristoyl-CoA | endoplasmic_Reticulum_0 | 6.2.1.3 | LOC_Os11g04980.1 or LOC_Os11g35400.1 or LOC_Os06g06350.1 or LOC_Os05g04170.1 or LOC_Os12g04990.1 or LOC_Os01g46750.1 or LOC_Os11g06880.1 or LOC_Os12g07110.1 or LOC_Os01g48910.2 or LOC_Os05g25310.1 | -
rxn05736_x0: acyl coenzyme A ligase x0 | ATP + CoA + Myristic acid → PPi + AMP + H+ + Myristoyl-CoA | peroxisome_0 | 6.2.1.3 | LOC_Os11g04980.1 or LOC_Os11g35400.1 or LOC_Os06g06350.1 or LOC_Os05g04170.1 or LOC_Os12g04990.1 or LOC_Os01g46750.1 or LOC_Os11g06880.1 or LOC_Os12g07110.1 or LOC_Os01g48910.2 or LOC_Os05g25310.1 | -
rxn09449_d0: acyl coenzyme A ligase d0 | ATP + CoA + ocdca → PPi + AMP + H+ + strcoa | stroma_0 | 6.2.1.3 | LOC_Os11g04980.1 or LOC_Os11g35400.1 or LOC_Os06g06350.1 or LOC_Os05g04170.1 or LOC_Os12g04990.1 or LOC_Os01g46750.1 or LOC_Os11g06880.1 or LOC_Os12g07110.1 or LOC_Os01g48910.2 or LOC_Os05g25310.1 | -
rxn09449_r0: acyl coenzyme A ligase r0 | ATP + CoA + ocdca → PPi + AMP + H+ + strcoa | endoplasmic_Reticulum_0 | 6.2.1.3 | LOC_Os11g04980.1 or LOC_Os11g35400.1 or LOC_Os06g06350.1 or LOC_Os05g04170.1 or LOC_Os12g04990.1 or LOC_Os01g46750.1 or LOC_Os11g06880.1 or LOC_Os12g07110.1 or LOC_Os01g48910.2 or LOC_Os05g25310.1 | -
rxn09449_x0: acyl coenzyme A ligase x0 | ATP + CoA + ocdca → PPi + AMP + H+ + strcoa | peroxisome_0 | 6.2.1.3 | LOC_Os11g04980.1 or LOC_Os11g35400.1 or LOC_Os06g06350.1 or LOC_Os05g04170.1 or LOC_Os12g04990.1 or LOC_Os01g46750.1 or LOC_Os11g06880.1 or LOC_Os12g07110.1 or LOC_Os01g48910.2 or LOC_Os05g25310.1 | -
rxn37324_d0: acyl coenzyme A ligase d0 | ATP + CoA + Docosanoate → PPi + AMP + H+ + Behenoyl-CoA | stroma_0 | 6.2.1.3 | LOC_Os11g04980.1 or LOC_Os11g35400.1 or LOC_Os06g06350.1 or LOC_Os05g04170.1 or LOC_Os12g04990.1 or LOC_Os01g46750.1 or LOC_Os11g06880.1 or LOC_Os12g07110.1 or LOC_Os01g48910.2 or LOC_Os05g25310.1 | -
rxn37324_r0: acyl coenzyme A ligase r0 | ATP + CoA + Docosanoate → PPi + AMP + H+ + Behenoyl-CoA | endoplasmic_Reticulum_0 | 6.2.1.3 | LOC_Os11g04980.1 or LOC_Os11g35400.1 or LOC_Os06g06350.1 or LOC_Os05g04170.1 or LOC_Os12g04990.1 or LOC_Os01g46750.1 or LOC_Os11g06880.1 or LOC_Os12g07110.1 or LOC_Os01g48910.2 or LOC_Os05g25310.1 | -
rxn37324_x0: acyl coenzyme A ligase x0 | ATP + CoA + Docosanoate → PPi + AMP + H+ + Behenoyl-CoA | peroxisome_0 | 6.2.1.3 | LOC_Os11g04980.1 or LOC_Os11g35400.1 or LOC_Os06g06350.1 or LOC_Os05g04170.1 or LOC_Os12g04990.1 or LOC_Os01g46750.1 or LOC_Os11g06880.1 or LOC_Os12g07110.1 or LOC_Os01g48910.2 or LOC_Os05g25310.1 | -

Genes: LOC_Os11g04980.1, LOC_Os11g35400.1, LOC_Os06g06350.1, LOC_Os05g04170.1, LOC_Os12g04990.1, LOC_Os01g46750.1, LOC_Os11g06880.1, LOC_Os12g07110.1, LOC_Os01g48910.2, LOC_Os05g25310.1